One subsystem of 1921510.0 (lanl/friendlyNets), a genome-scale metabolic model of Tardibacter chloracetimidivorans: 10 reactions and 14 genes.
The model file names no subsystems; reactions are grouped by the subsystem or pathway that their identifiers have in BiGG, VMH, KEGG or MetaCyc, so a group may be only a fragment of its pathway.

1. phosphate:oxaloacetate carboxy-lyase (adding phosphate;phosphoenolpyruvate-forming), EC 4.1.1.31
   Phosphate + Oxaloacetate + H+ <-> H2O + CO2 + Phosphoenolpyruvate  (cytosol)
   Genes: WP_072598814.1

2. (R)-Lactaldehyde:NAD+ oxidoreductase, EC 1.1.1.21, 1.1.1.78, 1.1.1.79
   D-Lactaldehyde + NAD <-> 2-Oxopropanal + NADH + H+  (cytosol)
   Genes: WP_193408594.1 or WP_072598144.1 or WP_193408594.1 or WP_072598144.1

3. (R)-S-Lactoylglutathione methylglyoxal-lyase (isomerizing), EC 4.4.1.5
   (R)-S-Lactoylglutathione <-> GSH + 2-Oxopropanal  (cytosol)
   Genes: WP_072597800.1 or WP_072598337.1 or WP_083579118.1

4. (S)-lactaldehyde:NAD+ oxidoreductase, EC 1.2.1.-, 1.2.1.21, 1.2.1.22
   L-Lactaldehyde + H2O + NAD <-> L-Lactate + NADH + 2 H+  (cytosol)
   Genes: WP_083579332.1

5. (R)-S-Lactoylglutathione hydrolase, EC 3.1.2.6
   (R)-S-Lactoylglutathione + H2O -> GSH + H+ + D-Lactate  (cytosol)
   Genes: WP_072598338.1 or WP_072596921.1

6. (R)-Lactate:NAD+ oxidoreductase, EC 1.1.1.28
   D-Lactate + NAD <-> NADH + Pyruvate + H+  (cytosol)
   Genes: WP_072598748.1

7. ATP:pyruvate,water phosphotransferase, EC 2.7.9.2
   H2O + ATP + Pyruvate -> Phosphoenolpyruvate + Phosphate + AMP + 3 H+  (cytosol)
   Genes: WP_072595936.1

8. ATP:pyruvate,phosphate phosphotransferase, EC 2.7.9.1
   ATP + Phosphate + Pyruvate -> PPi + AMP + Phosphoenolpyruvate + 2 H+  (cytosol)
   Genes: WP_072595889.1

9. acetyl-CoA:glyoxylate C-acetyltransferase (thioester-hydrolysing, carboxymethyl-forming), EC 2.3.3.9, 4.1.3.2
   H2O + Acetyl-CoA + Glyoxalate -> CoA + H+ + L-Malate  (cytosol)
   Genes: WP_072598873.1

10. (S)-Malate:NADP+ oxidoreductase(oxaloacetate-decarboxylating), EC 1.1.1.40
   NADP + L-Malate -> NADPH + CO2 + Pyruvate  (cytosol)
   Genes: WP_072598447.1

Subsystem: Pyruvate metabolism